One subsystem of Genome-scale model of Yarrowia lipolytica W29 (Ampholyt/ppa-yli-comparison), a genome-scale metabolic model of Yarrowia lipolytica: 14 reactions and 16 genes.

reaction | equation | compartment | EC | gene rule | PMID
acetyl-CoA C-acetyltransferase | 2 acetyl-CoA_C23H38N7O17P3S <=> coenzyme A_C21H36N7O16P3S + acetoacetyl-CoA_C25H40N7O18P3S | cytosol | 2.3.1.9 | COBRAProtein83 [YALI1B11532g] | -
acetyl-CoA C-acetyltransferase | 2 acetyl-CoA_C23H38N7O17P3S <=> coenzyme A_C21H36N7O16P3S + acetoacetyl-CoA_C25H40N7O18P3S | mitochondria | 2.3.1.9 | COBRAProtein84 [YALI1E13899g] | -
acetyl-CoA hydrolase | H2O_H2O + acetyl-CoA_C23H38N7O17P3S => H+_p+1 + coenzyme A_C21H36N7O16P3S + acetate_C2H4O2 | mitochondria | 3.1.2.1 | COBRAProtein87 [YALI1E36437g] | -
hydroxyacylglutathione hydrolase | H2O_H2O + (R)-S-lactoylglutathione_C13H21N3O8S => (R)-lactate_C3H6O3 + H+_p+1 + glutathione_C10H17N3O6S | mitochondria | 3.1.2.6 | COBRAProtein433 [YALI1D08946g] | -
(R)-lactate:ferricytochrome-c 2-oxidoreductase | 2 ferricytochrome c + (R)-lactate_C3H6O3 => 2 ferrocytochrome c + pyruvate_C3H4O3 | mitochondria | 1.1.2.4 | COBRAProtein3 [YALI1E03870g] and COBRAProtein2 [YALI1D11769g] | -
malic enzyme (NADP) | NAD_C21H27N7O14P2 + (S)-malate_C4H6O5 => pyruvate_C3H4O3 + NADH_C21H29N7O14P2 + carbon dioxide_CO2 | mitochondria | - | COBRAProtein484 [YALI1E22303g] | -
(S)-Lactate:ferricytochrome-c 2-oxidoreductase | 2 ferricytochrome c + (S)-lactate_C3H6O3 => 2 ferrocytochrome c + pyruvate_C3H4O3 | mitochondria | - | COBRAProtein1005 [YALI1E25400g] | -
(R)-lactate:ferricytochrome-c 2-oxidoreductase | (R)-lactate_C3H6O3 [cytosol] + 2 ferricytochrome c [mitochondria] => 2 ferrocytochrome c [mitochondria] + pyruvate_C3H4O3 [cytosol] | several | 1.1.2.4 | (COBRAProtein2 [YALI1D11769g] and COBRAProtein3 [YALI1E03870g]) or COBRAProtein1 [YALI1C08548g] | -
pyruvate decarboxylase | pyruvate_C3H4O3 + H+_p+1 => carbon dioxide_CO2 + acetaldehyde_C2H4O | cytosol | 4.1.1.1 | COBRAProtein73 [YALI1D12832g] | -
(S)-lactate:ferricytochrome-c 2-oxidoreductase | 2 ferricytochrome c [mitochondria] + (S)-lactate_C3H6O3 [cytosol] => 2 ferrocytochrome c [mitochondria] + pyruvate_C3H4O3 [cytosol] | several | 1.1.2.3 | COBRAProtein3 [YALI1E03870g] and COBRAProtein2 [YALI1D11769g] | -
hydroxyacylglutathione hydrolase | H2O_H2O + (R)-S-lactoylglutathione_C13H21N3O8S => (R)-lactate_C3H6O3 + H+_p+1 + glutathione_C10H17N3O6S | cytosol | 3.1.2.6 | COBRAProtein433 [YALI1D08946g] | -
L-lactaldehyde:NADP+ 1-oxidoreductase | H+_p+1 + NADPH_C21H30N7O17P3 + methylglyoxal_C3H4O2 => NADP(+)_C21H28N7O17P3 + (S)-lactaldehyde_C3H6O2 | cytosol | 1.2.1.49 | COBRAProtein133 [YALI1D09870g] or COBRAProtein466 [YALI1D09034g] or COBRAProtein467 [YALI1D15398g] or COBRAProtein468 [YALI1F12666g] or COBRAProtein469 [YALI1F32287g] | -
lactaldehyde dehydrogenase | H2O_H2O + NAD_C21H27N7O14P2 + (S)-lactaldehyde_C3H6O2 => (S)-lactate_C3H6O3 + 2 H+_p+1 + NADH_C21H29N7O14P2 | cytosol | 1.2.1.22 | - | -
lactoylglutathione lyase | methylglyoxal_C3H4O2 + glutathione_C10H17N3O6S => (R)-S-lactoylglutathione_C13H21N3O8S | cytosol | 4.4.1.5 | COBRAProtein473 [YALI1E28631g] | -

Subsystem: Pyruvate metabolism